One subsystem of AGORA2 Escherichia coli KTE138, a genome-scale metabolic model of Escherichia coli KTE138, version 2.01: 3 reactions and 2 genes.

1. 6, 7-Dihydropteridine Reductase, EC 1.5.1.34
   6,7-dihydrobiopterin + proton + Nicotinamide adenine dinucleotide - reduced -> Nicotinamide adenine dinucleotide + 5,6,7,8-tetrahydrobiopterin  (cytosol)
   Genes: WK1_RS18940

2. GTP Cyclohydrolase I, EC 3.5.4.16
   GTP + Water -> 7,8-dihydroneopterin 3-triphosphate(4-) + Formate + proton  (cytosol)
   Genes: 1169388.3.2200_1.peg

3. NADPH:6, 7-Dihydropteridine Oxidoreductase Ec:1.5.1.34
   6,7-dihydrobiopterin + proton + Nicotinamide adenine dinucleotide phosphate - reduced -> Nicotinamide adenine dinucleotide phosphate + 5,6,7,8-tetrahydrobiopterin  (cytosol)
   Genes: WK1_RS18940

Genes: WK1_RS18940, 1169388.3.2200_1.peg

Subsystem: Tetrahydrobiopterin metabolism